Pathway: 2-Oxocarboxylic acid metabolism - Pontibacter sp. SGAir0037
KEGG pathway pont01210
Organism: Pontibacter sp. SGAir0037 (Prokaryotes > Bacteria > Bacteroidota > Pontibacter)
Genes are placed on KEGG's reference pathway by orthology. The organism may not use every step.
Only part of this genome's gene assignments is listed here.
Class: Pathway map

2-Oxocarboxylic acids, also called 2-oxo acids and alpha-keto acids, are the most elementary set of metabolites that includes pyruvate (2-oxopropanoate), 2-oxobutanoate, oxaloacetate (2-oxosuccinate) and 2-oxoglutarate. This diagram illustrates the architecture of chain extension and modification reaction modules for 2-oxocarboxylic acids. The chain extension module RM001 is a tricarboxylic pathway where acetyl-CoA derived carbon is used to extend the chain length by one. The chain modification modules RM002 (including RM032) and RM033, together with a reductive amination step (RC00006 or RC00036), generate basic and branched-chain amino acids, respectively. The modification module RM030 is used in the biosynthesis of glucosinolates, a class of plant secondary metabolites, for conversion to oxime followed by addition of thio-glucose moiety. Furthermore, the chain extension from 2-oxoadipate to 2-oxosuberate is followed by coenzyme B biosynthesis in methonogenic archaea.

Valine/isoleucine biosynthesis, pyruvate => valine / 2-oxobutanoate => isoleucine (module M00019, complete in this genome)
1) Pyruvate => (S)-2-Acetolactate. (S)-2-Acetolactate + CO2 <=> 2 Pyruvate (R00226, EC 2.2.1.6). Catalysed by acetolactate synthase I/II/III large subunit: ilvB (C1N53_01845); acetolactate synthase I/III small subunit: ilvN (C1N53_01850).
2) (S)-2-Acetolactate <=> 3-Hydroxy-3-methyl-2-oxobutanoic acid (R05071, EC 1.1.1.86). Catalysed by ketol-acid reductoisomerase: ilvC (C1N53_01855).
3) 3-Hydroxy-3-methyl-2-oxobutanoic acid => (R)-2,3-Dihydroxy-3-methylbutanoate. (R)-2,3-Dihydroxy-3-methylbutanoate + NADP+ <=> 3-Hydroxy-3-methyl-2-oxobutanoic acid + NADPH + H+ (R04440, EC 1.1.1.86). Catalysed by ketol-acid reductoisomerase: ilvC.
- Alternative to steps 2-3: (S)-2-Acetolactate => (R)-2,3-Dihydroxy-3-methylbutanoate. (R)-2,3-Dihydroxy-3-methylbutanoate + NADP+ <=> (S)-2-Acetolactate + NADPH + H+ (R04439, EC 1.1.1.86). Catalysed by ketol-acid reductoisomerase: ilvC.
4) (R)-2,3-Dihydroxy-3-methylbutanoate => 3-Methyl-2-oxobutanoic acid. (R)-2,3-Dihydroxy-3-methylbutanoate <=> 3-Methyl-2-oxobutanoic acid + H2O (R04441, EC 4.2.1.9). Catalysed by dihydroxy-acid dehydratase: ilvD (C1N53_01840).
5) 3-Methyl-2-oxobutanoic acid <=> L-Valine. L-Valine + 2-Oxoglutarate <=> 3-Methyl-2-oxobutanoic acid + L-Glutamate (R01214, EC 2.6.1.42). Catalysed by branched-chain amino acid aminotransferase: C1N53_13995.
6) New starting compound: 2-Oxobutanoate => (S)-2-Aceto-2-hydroxybutanoate. Pyruvate + 2-Oxobutanoate <=> (S)-2-Aceto-2-hydroxybutanoate + CO2 (R08648, EC 2.2.1.6). Catalysed by acetolactate synthase I/II/III large subunit: ilvB; acetolactate synthase I/III small subunit: ilvN.
7) (S)-2-Aceto-2-hydroxybutanoate <=> (R)-3-Hydroxy-3-methyl-2-oxopentanoate (R05069, EC 1.1.1.86). Catalysed by ketol-acid reductoisomerase: ilvC.
8) (R)-3-Hydroxy-3-methyl-2-oxopentanoate => (R)-2,3-Dihydroxy-3-methylpentanoate. (R)-2,3-Dihydroxy-3-methylpentanoate + NADP+ <=> (R)-3-Hydroxy-3-methyl-2-oxopentanoate + NADPH + H+ (R05068, EC 1.1.1.86). Catalysed by ketol-acid reductoisomerase: ilvC.
9) (R)-2,3-Dihydroxy-3-methylpentanoate => (S)-3-Methyl-2-oxopentanoic acid. (R)-2,3-Dihydroxy-3-methylpentanoate <=> (S)-3-Methyl-2-oxopentanoic acid + H2O (R05070, EC 4.2.1.9). Catalysed by dihydroxy-acid dehydratase: ilvD.
10) (S)-3-Methyl-2-oxopentanoic acid <=> L-Isoleucine. L-Isoleucine + 2-Oxoglutarate <=> (S)-3-Methyl-2-oxopentanoic acid + L-Glutamate (R02199, EC 2.6.1.42). Catalysed by branched-chain amino acid aminotransferase: C1N53_13995.

Leucine biosynthesis, 2-oxoisovalerate => 2-oxoisocaproate (module M00432, complete in this genome)
1) 3-Methyl-2-oxobutanoic acid + Acetyl-CoA => alpha-Isopropylmalate. Reaction R01213.
2) alpha-Isopropylmalate => (2R,3S)-3-Isopropylmalate. alpha-Isopropylmalate <=> 2-Isopropylmaleate + H2O (R03968, EC 4.2.1.33). Catalysed by 3-isopropylmalate/(R)-2-methylmalate dehydratase large subunit: leuC (C1N53_07690); 3-isopropylmalate/(R)-2-methylmalate dehydratase small subunit: leuD (C1N53_07685). Then: (2R,3S)-3-Isopropylmalate <=> 2-Isopropylmaleate + H2O (R04001, EC 4.2.1.33). Catalysed by 3-isopropylmalate/(R)-2-methylmalate dehydratase large subunit: leuC; 3-isopropylmalate/(R)-2-methylmalate dehydratase small subunit: leuD.
3) (2R,3S)-3-Isopropylmalate => 4-Methyl-2-oxopentanoate. (2R,3S)-3-Isopropylmalate + NAD+ <=> (2S)-2-Isopropyl-3-oxosuccinate + NADH + H+ (R04426, EC 1.1.1.85). Catalysed by 3-isopropylmalate dehydrogenase: leuB (C1N53_07680). Then: 4-Methyl-2-oxopentanoate + CO2 <=> (2S)-2-Isopropyl-3-oxosuccinate (R01652). Non-enzymatic.

Isoleucine biosynthesis, pyruvate => 2-oxobutanoate (module M00535, partly present)
1) Pyruvate => (R)-2-Methylmalate. Reaction R07399.
2) (R)-2-Methylmalate => 2-Methylmaleate. (R)-2-Methylmalate <=> 2-Methylmaleate + H2O (R03896, EC 4.2.1.35). Catalysed by 3-isopropylmalate/(R)-2-methylmalate dehydratase large subunit: leuC; 3-isopropylmalate/(R)-2-methylmalate dehydratase small subunit: leuD.
3) 2-Methylmaleate => D-erythro-3-Methylmalate. 2-Methylmaleate + H2O <=> D-erythro-3-Methylmalate (R03898, EC 4.2.1.35). Catalysed by 3-isopropylmalate/(R)-2-methylmalate dehydratase large subunit: leuC; 3-isopropylmalate/(R)-2-methylmalate dehydratase small subunit: leuD.
4) D-erythro-3-Methylmalate => 2-Oxobutanoate. 2-Oxobutanoate + CO2 + NADH + H+ <=> D-erythro-3-Methylmalate + NAD+ (R00994, EC 1.1.1.85). Catalysed by 3-isopropylmalate dehydrogenase: leuB.

Further reactions
- N-Acetyl-L-glutamate => N-Acetyl-L-glutamate 5-phosphate. ATP + N-Acetyl-L-glutamate <=> ADP + N-Acetyl-L-glutamate 5-phosphate (R02649, EC 2.7.2.8). Catalysed by acetylglutamate kinase: argB (C1N53_06215).
- Oxaloacetate + Acetyl-CoA => Citrate. Citrate + CoA <=> Acetyl-CoA + H2O + Oxaloacetate (R00351, EC 2.3.3.1). Catalysed by citrate synthase: gltA (C1N53_05455).
- 2-Oxoglutarate <=> L-Glutamate. L-Alanine + 2-Oxoglutarate <=> Pyruvate + L-Glutamate (R00258, EC 2.6.1.2). Catalysed by alanine-synthesizing transaminase: C1N53_04765.
- Links 2-Oxoglutarate + L-Phenylalanine and L-Glutamate + Phenylpyruvate. L-Phenylalanine + 2-Oxoglutarate <=> Phenylpyruvate + L-Glutamate (R00694, EC 2.6.1.1). Catalysed by aspartate aminotransferase: C1N53_04900, C1N53_18925.
- Links 2-Oxoglutarate + L-Tyrosine and L-Glutamate + 3-(4-Hydroxyphenyl)pyruvate. L-Tyrosine + 2-Oxoglutarate <=> 3-(4-Hydroxyphenyl)pyruvate + L-Glutamate (R00734, EC 2.6.1.1). Catalysed by aspartate aminotransferase: C1N53_04900, C1N53_18925.
- 2-Oxoglutarate => Succinyl-CoA. 2-Oxoglutarate + CoA + NAD+ <=> Succinyl-CoA + CO2 + NADH + H+ (R08549, EC 1.2.1.105). Catalysed by dihydrolipoyl dehydrogenase: lpdA (C1N53_11705), lpdA (C1N53_16795), lpdA (C1N53_22340); 2-oxoglutarate dehydrogenase E2 component (dihydrolipoamide succinyltransferase): C1N53_16805.
- 2-Oxoadipate => Glutaryl-CoA. 2-Oxoadipate + CoA + NAD+ <=> Glutaryl-CoA + CO2 + NADH + H+ (R01933, EC 1.2.1.-). Catalysed by dihydrolipoyl dehydrogenase: lpdA; 2-oxoglutarate dehydrogenase E2 component (dihydrolipoamide succinyltransferase): C1N53_16805.
- Pyruvate => Acetyl-CoA. Pyruvate + CoA + NAD+ <=> Acetyl-CoA + CO2 + NADH + H+ (R00209, EC 1.2.1.104). Catalysed by pyruvate dehydrogenase E1 component subunit alpha: pdhA (C1N53_17825); dihydrolipoyl dehydrogenase: lpdA.
- (S)-2-Acetolactate => (R)-Acetoin. (S)-2-Acetolactate <=> (R)-Acetoin + CO2 (R02948, EC 4.1.1.5). Catalysed by acetolactate decarboxylase: budA (C1N53_19675).
- 3-Methyl-2-oxobutanoic acid => 2-Methylpropanoyl-CoA. 3-Methyl-2-oxobutanoic acid + CoA + NAD+ <=> 2-Methylpropanoyl-CoA + CO2 + NADH + H+ (R01210, EC 1.2.1.25). Catalysed by dihydrolipoyl dehydrogenase: lpdA.
- 2-Oxobutanoate <=> (S)-2-Aminobutanoate. (S)-2-Aminobutanoate + 2-Oxoglutarate <=> 2-Oxobutanoate + L-Glutamate (R10991, EC 2.6.1.42). Catalysed by branched-chain amino acid aminotransferase: C1N53_13995.
- (S)-3-Methyl-2-oxopentanoic acid => (S)-2-Methylbutanoyl-CoA. (S)-3-Methyl-2-oxopentanoic acid + CoA + NAD+ <=> (S)-2-Methylbutanoyl-CoA + CO2 + NADH + H+ (R03171, EC 1.2.1.25). Catalysed by dihydrolipoyl dehydrogenase: lpdA.
- Oxaloacetate <=> L-Aspartate. L-Aspartate + 2-Oxoglutarate <=> Oxaloacetate + L-Glutamate (R00355, EC 2.6.1.1). Catalysed by aspartate aminotransferase: C1N53_04900, C1N53_18925.
- alpha-Isopropylmalate => (2R,3S)-3-Isopropylmalate. (2R,3S)-3-Isopropylmalate <=> alpha-Isopropylmalate (R10170, EC 4.2.1.33). Catalysed by 3-isopropylmalate/(R)-2-methylmalate dehydratase large subunit: leuC; 3-isopropylmalate/(R)-2-methylmalate dehydratase small subunit: leuD.
- (2R,3S)-3-Isopropylmalate => 4-Methyl-2-oxopentanoate. (2R,3S)-3-Isopropylmalate + NAD+ <=> 4-Methyl-2-oxopentanoate + CO2 + NADH + H+ (R10052, EC 1.1.1.85). Catalysed by 3-isopropylmalate dehydrogenase: leuB.
- 4-Methyl-2-oxopentanoate <=> L-Leucine. L-Leucine + 2-Oxoglutarate <=> 4-Methyl-2-oxopentanoate + L-Glutamate (R01090, EC 2.6.1.42). Catalysed by branched-chain amino acid aminotransferase: C1N53_13995.
- 4-Methyl-2-oxopentanoate => 3-Methylbutanoyl-CoA. 4-Methyl-2-oxopentanoate + CoA + NAD+ <=> 3-Methylbutanoyl-CoA + CO2 + NADH + H+ (R01651, EC 1.2.1.25). Catalysed by dihydrolipoyl dehydrogenase: lpdA.
- 2-(2'-Methylthio)ethylmalic acid <=> 3-(2'-Methylthio)ethylmalic acid (R08620, EC 4.2.1.170). Catalysed by 3-isopropylmalate/(R)-2-methylmalate dehydratase large subunit: leuC.
- Links 2-Oxo-5-methylthiopentanoic acid and Homomethionine. 2-Oxo-5-methylthiopentanoic acid + L-Amino acid <=> Homomethionine + 2-Oxo acid (R08622, EC 2.6.1.-). Catalysed by branched-chain amino acid aminotransferase: C1N53_13995.
- 2-(3'-Methylthio)propylmalic acid <=> 3-(3'-Methylthio)propylmalic acid (R08624, EC 4.2.1.170). Catalysed by 3-isopropylmalate/(R)-2-methylmalate dehydratase large subunit: leuC.
- Links 2-Oxo-6-methylthiohexanoic acid and Dihomomethionine. 2-Oxo-6-methylthiohexanoic acid + L-Amino acid <=> Dihomomethionine + 2-Oxo acid (R08626, EC 2.6.1.-). Catalysed by branched-chain amino acid aminotransferase: C1N53_13995.
- 2-(4'-Methylthio)butylmalic acid <=> 3-(4'-Methylthio)butylmalic acid (R08628, EC 4.2.1.170). Catalysed by 3-isopropylmalate/(R)-2-methylmalate dehydratase large subunit: leuC.
- 2-(5'-Methylthio)pentylmalic acid <=> 3-(5'-Methylthio)pentylmalic acid (R08634, EC 4.2.1.170). Catalysed by 3-isopropylmalate/(R)-2-methylmalate dehydratase large subunit: leuC.
- 2-(6'-Methylthio)hexylmalic acid <=> 3-(6'-Methylthio)hexylmalic acid (R08641, EC 4.2.1.170). Catalysed by 3-isopropylmalate/(R)-2-methylmalate dehydratase large subunit: leuC.
- 2-(7'-Methylthio)heptylmalic acid <=> 3-(7'-Methylthio)heptylmalic acid (R08645, EC 4.2.1.170). Catalysed by 3-isopropylmalate/(R)-2-methylmalate dehydratase large subunit: leuC.

Modules complete in this genome
- Valine/isoleucine biosynthesis, pyruvate => valine / 2-oxobutanoate => isoleucine (M00019)
- Citrate cycle, first carbon oxidation, oxaloacetate => 2-oxoglutarate (M00010)
- Citrate cycle, second carbon oxidation, 2-oxoglutarate => oxaloacetate (M00011)
- Leucine biosynthesis, 2-oxoisovalerate => 2-oxoisocaproate (M00432)
